# Cardiolipin Biosynthesis CL(12:0/12:0/16:0/20:1(13Z)) (SMP0005158, PW005956)

Organism: Saccharomyces cerevisiae
Category: Metabolite Pathway / Metabolic

## Summary
The biosynthesis of cardiolipin (CL) begins in the endoplasmic reticulum. Glycerone phosphate interacts with an NADPH resulting in the release of NADP and glycerol 3-phosphate. Glycerol 3-phosphate reacts with glycerol-3-phosphate O-acyltransferase resulting in the release of 1-acyl-sn-glycerol 3-phosphate (lysophosphatidic acid or LysoPA). The resulting compound reacts with an acyl-CoA via lysophosphatidate acyltransferase, resulting in the release of a phosphatidic acid (PA or 1,2-diacyl-sn-glycerol 3-phosphate). Phosphatidic acid is transported to the mitochondrial outer membrane. Once in, it gets transported into the mitochondrial inner membrane. The phosphatidic acid reacts with cytidine triphosphate through a phosphatidate cytidyltransferase resulting in the release of a CDP-diacylglycerol (CDP-DG). The resulting compound reacts with a glycerol 3-phosphate through a CDP-diacylglycerol-glycerol-3-phosphate 3-phosphatidyltransferase resulting in the release of cytidine monophosphate and phosphatidylglycerophosphate (PGP). PGP reacts with phosphatidylglycerophosphatase GEP4 resulting in the release of phosphatidylglycerol (PG). PG reacts with a CDP-DG through a cardiolipin synthase resulting in the release of CL and cytidine monophosphate. Cardiolipin remodelling begins with the removal of an acyl chain to form 1-monolysocardiolipin (1-MLCL) via the lipase Cld1p. This is followed by the enzyme Taz1p transferring an acyl chain from a phospholipid (e.g. phosphatidylcholine) to reform cardiolipin.

## Reactions
1. Hydrogen Ion + Glycerone phosphate + NADPH => NADP + Glycerol 3-phosphate
2. (2E)-Hexadecenoyl-CoA + Glycerol 3-phosphate => Coenzyme A + 1-palmitoylglycerol 3-phosphate; catalyst: Glycerol-3-phosphate O-acyltransferase (GPT2, SCT1)
3. Palmityl-CoA + 1-palmitoylglycerol 3-phosphate => Coenzyme A + PA(12:0/12:0); catalyst: oleoyl-CoA: lysophosphatidate acyltransferase (LOA1, ALE1, TGL4, SLC1, TGL5)
4. Transport: PA(12:0/12:0) [Endoplasmic Reticulum] => PA(12:0/12:0) [Mitochondrial Outer Membrane]; transporter: ERMES COMPLEX (MMM1, MDM12, MDM10, MDM34)
5. Transport: PA(12:0/12:0) [Mitochondrial Outer Membrane] => PA(12:0/12:0) [Inner Membrane]; transporter: Ups1/Mdm35p heterodimer (UPS1, MDM35)
6. Cytidine triphosphate + Hydrogen Ion + PA(12:0/12:0) => CDP-DG(12:0/12:0) + Pyrophosphate; catalyst: Phosphatidate cytidylyltransferase (CDS1, TAM41); EC 2.7.7.41
7. CDP-DG(12:0/12:0) + Glycerol 3-phosphate => Cytidine monophosphate + PGP(12:0/12:0) + Hydrogen Ion; catalyst: CDP-diacylglycerol--glycerol-3-phosphate 3-phosphatidyltransferase (PGS1); EC 2.7.8.5
8. Water + PGP(12:0/12:0) => PG(12:0/12:0) + Phosphate; catalyst: Phosphatidylglycerophosphatase GEP4, mitochondrial (GEP4); EC 3.1.3.27
9. PG(12:0/12:0) + CDP-DG(16:0/20:1(13Z)) => Cytidine monophosphate + Hydrogen Ion + CL(12:0/12:0/16:0/20:1(13Z)); catalyst: Cardiolipin synthase (CMP-forming) (CRD1); EC 2.7.8.41
10. CL(12:0/12:0/16:0/20:1(13Z)) => CL(12:0/12:0/16:0/20:1(13Z)) (the change is not specified)
11. CL(12:0/12:0/16:0/20:1(13Z)) => 1-MLCL(0:0/12:0/12:0/16:0); catalyst: lipase Cldp1 (CENPK1137D_3078)
12. 1-MLCL(0:0/12:0/12:0/16:0) => 2-MLCL(12:0/12:0/16:0/0:0)
13. 2-MLCL(12:0/12:0/16:0/0:0) => 2-MLCL(12:0/12:0/16:0/0:0) (the change is not specified)
14. 2-MLCL(12:0/12:0/16:0/0:0) => CL(12:0/12:0/16:0/20:1(13Z)); catalyst: transacylase Taz1p (CENPK1137D_1833)

## Proteins
Glycerol-3-phosphate O-acyltransferase 2 (GPT2, P36148); Glycerol-3-phosphate O-acyltransferase 1 (SCT1, P32784); acyl-CoA:lyso-phospholipid acyltransferase (ALE1, Q08548); Probable 1-acyl-sn-glycerol-3-phosphate acyltransferase (SLC1, P33333); Lipase 4 (TGL4, P36165); Lysophosphatidic acid:oleoyl-CoA acyltransferase 1 (LOA1, Q06508); Lipase 5 (TGL5, Q12043); CDP-diacylglycerol--glycerol-3-phosphate 3-phosphatidyltransferase (PGS1, P25578); Phosphatidate cytidylyltransferase, mitochondrial (TAM41, P53230); Phosphatidylglycerophosphatase GEP4, mitochondrial (GEP4, P38812); Protein UPS1, mitochondrial (UPS1, Q05776); Mitochondrial distribution and morphology protein 34 (MDM34, P53083); Phosphatidate cytidylyltransferase (CDS1, P38221); Mitochondrial distribution and morphology protein 35 (MDM35, O60200); Maintenance of mitochondrial morphology protein 1 (MMM1, P41800); Mitochondrial distribution and morphology protein 10 (MDM10, P18409); Mitochondrial distribution and morphology protein 12 (MDM12, Q92328); Cardiolipin synthase (CMP-forming) (CRD1, Q07560); lipase Cldp1 (CENPK1137D_3078, N1P9W4); transacylase Taz1p (CENPK1137D_1833, N1NWI7)

## Metabolites
(2E)-Hexadecenoyl-CoA; 1-MLCL(0:0/12:0/12:0/16:0); 1-palmitoylglycerol 3-phosphate; 2-MLCL(12:0/12:0/16:0/0:0); CDP-DG(12:0/12:0); CDP-DG(16:0/20:1(13Z)); CL(12:0/12:0/16:0/20:1(13Z)); Coenzyme A; Cytidine monophosphate; Cytidine triphosphate; Glycerol 3-phosphate; Glycerone phosphate; Hydrogen Ion; NADP; NADPH; PA(12:0/12:0); PG(12:0/12:0); PGP(12:0/12:0); Palmityl-CoA; Phosphate; Pyrophosphate; Water

## References
PMID 8196651, PMID 7961476, PMID 15210723, PMID 7476212, PMID 8789261, PMID 9169874, PMID 11544256, PMID 8196765, PMID 24374639, PMID 7608137, PMID 1332308, PMID 8972579, PMID 8203164